Riboflavin metabolism in an organism or community that the file does not name
Subsystem of tscotoductus (SophiaSantos/DesignOptimizationMicrobialCommunities), a genome-scale metabolic model of an organism or community that the file does not name. It holds 11 reactions.
The model file names no subsystems; reactions are grouped by the subsystem or pathway that their identifiers have in BiGG, VMH, KEGG or MetaCyc, so a group may be only a fragment of its pathway.

1. 5-Amino-6-(5'-phospho-D-ribitylamino)uracil + NADP+ <=> 5-Amino-6-(5'-phosphoribosylamino)uracil + NADPH + H+ (R03458__cytop)
   NADP+ + 5-Amino-6-(5'-phospho-D-ribitylamino)uracil ⇌ 5-Amino-6-(5'-phosphoribosylamino)uracil + NADPH + H+  (cytoplasmic)

2. GTP + 4 H2O => Formate + 2,5-Diamino-6-(5-phospho-D-ribosylamino)pyrimidin-4(3H)-one + 2 Orthophosphate (R00425__cytop)
   GTP + 4 H2O → 2,5-Diamino-6-(5-phospho-D-ribosylamino)pyrimidin-4(3H)-one + 2 Orthophosphate + Formate  (cytoplasmic)

3. 2,5-Diamino-6-(5-phospho-D-ribosylamino)pyrimidin-4(3H)-one + H2O => 5-Amino-6-(5'-phosphoribosylamino)uracil + Ammonia (R03459__cytop)
   2,5-Diamino-6-(5-phospho-D-ribosylamino)pyrimidin-4(3H)-one + H2O → 5-Amino-6-(5'-phosphoribosylamino)uracil + Ammonia  (cytoplasmic)

4. 5-Amino-6-(5'-phospho-D-ribitylamino)uracil + H2O => 5-Amino-6-(1-D-ribitylamino)uracil + Orthophosphate (R07280__cytop)
   5-Amino-6-(5'-phospho-D-ribitylamino)uracil + H2O → 5-Amino-6-(1-D-ribitylamino)uracil + Orthophosphate  (cytoplasmic)

5. 5-Amino-6-(1-D-ribitylamino)uracil + L-3,4-Dihydroxybutan-2-one 4-phosphate => 6,7-Dimethyl-8-(D-ribityl)lumazine + 2 H2O + Orthophosphate (R04457__cytop)
   L-3,4-Dihydroxybutan-2-one 4-phosphate + 5-Amino-6-(1-D-ribitylamino)uracil → 6,7-Dimethyl-8-(D-ribityl)lumazine + Orthophosphate + 2 H2O  (cytoplasmic)

6. 2 6,7-Dimethyl-8-(D-ribityl)lumazine => Riboflavin + 5-Amino-6-(1-D-ribitylamino)uracil (R00066__cytop)
   2 6,7-Dimethyl-8-(D-ribityl)lumazine → 5-Amino-6-(1-D-ribitylamino)uracil + Riboflavin  (cytoplasmic)

7. ATP + Riboflavin <=> ADP + FMN (R00549__cytop)
   ATP + Riboflavin ⇌ ADP + FMN  (cytoplasmic)

8. FMN + H2O => Riboflavin + Orthophosphate (R00548__cytop)
   FMN + H2O → Orthophosphate + Riboflavin  (cytoplasmic)

9. ATP + FMN => Diphosphate + FAD (R00161__cytop)
   ATP + FMN → Diphosphate + FAD  (cytoplasmic)

10. FAD + H2O => AMP + FMN (R00160__cytop)
   FAD + H2O → AMP + FMN  (cytoplasmic)

11. D-Ribulose 5-phosphate => L-3,4-Dihydroxybutan-2-one 4-phosphate + Formate (R07281__cytop)
   D-Ribulose 5-phosphate → L-3,4-Dihydroxybutan-2-one 4-phosphate + Formate  (cytoplasmic)